One subsystem of 1781068.0 (lanl/friendlyNets), a genome-scale metabolic model of Microbulbifer flavimaris: 19 reactions and 17 genes.
The model file names no subsystems; reactions are grouped by the subsystem or pathway that their identifiers have in BiGG, VMH, KEGG or MetaCyc, so a group may be only a fragment of its pathway.

1. ATP:shikimate 3-phosphotransferase, EC 2.7.1.71
   Shikimate + ATP -> 3-phosphoshikimate + ADP + H+  (cytosol)
   Genes: WP_197409264.1 or WP_067080081.1

2. Phosphoenolpyruvate:3-phosphoshikimate 5-O-(1-carboxyvinyl)-transferase, EC 2.5.1.19
   Phosphoenolpyruvate + 3-phosphoshikimate <-> Phosphate + 5-O--1-Carboxyvinyl-3-phosphoshikimate  (cytosol)
   Genes: WP_067080123.1 or WP_067080123.1

3. 5-O-(1-Carboxyvinyl)-3-phosphoshikimate phosphate-lyase (chorismate-forming), EC 4.2.3.5
   5-O--1-Carboxyvinyl-3-phosphoshikimate -> Phosphate + Chorismate  (cytosol)
   Genes: WP_067079655.1

4. Chorismate pyruvate-lyase (amino-accepting), EC 4.1.3.27
   L-Glutamine + Chorismate -> Anthranilate + Pyruvate + L-Glutamate + H+  (cytosol)
   Genes: WP_067084151.1 and WP_067084148.1

5. N-(5-Phospho-D-ribosyl)anthranilate:pyrophosphate phosphoribosyl-transferase, EC 2.4.2.18
   Anthranilate + PRPP -> PPi + H+ + N-5-phosphoribosyl-anthranilate  (cytosol)
   Genes: WP_067084146.1

6. N-(5-Phospho-beta-D-ribosyl)anthranilate ketol-isomerase, EC 5.3.1.24
   N-5-phosphoribosyl-anthranilate <-> 1-(2-carboxyphenylamino)-1-deoxyribulose 5-phosphate  (cytosol)
   Genes: WP_067079678.1

7. 1-(2-Carboxyphenylamino)-1-deoxy-D-ribulose-5-phosphate carboxy-lyase(cyclizing), EC 4.1.1.48
   H+ + 1-(2-carboxyphenylamino)-1-deoxyribulose 5-phosphate -> H2O + CO2 + Indoleglycerol phosphate  (cytosol)
   Genes: WP_067084143.1

8. (1S,2R)-1-C-(indol-3-yl)glycerol 3-phosphate D-glyceraldehyde-3-phosphate-lyase, EC 4.1.2.8, 4.2.1.20
   Indoleglycerol phosphate <-> Glyceraldehyde3-phosphate + indol  (cytosol)
   Genes: WP_067079680.1 and WP_067079682.1

9. L-serine hydro-lyase (adding indole; L-tryptophan-forming), EC 4.2.1.122, 4.2.1.20
   L-Serine + indol -> L-Tryptophan + H2O  (cytosol)
   Genes: WP_067079680.1 and WP_067079682.1

10. Chorismate pyruvatemutase, EC 5.4.99.5
   Chorismate -> Prephenate  (cytosol)
   Genes: WP_067080121.1 or WP_067080121.1

11. Prephenate:NAD+ oxidoreductase(decarboxylating), EC 1.3.1.12
   Prephenate + NAD -> p-hydroxyphenylpyruvate + NADH + CO2  (cytosol)
   Genes: WP_067080123.1 or WP_067080123.1

12. Prephenate:NADP+ oxidoreductase(decarboxylating), EC 1.3.1.13
   NADP + Prephenate -> NADPH + CO2 + p-hydroxyphenylpyruvate  (cytosol)
   Genes: WP_067080123.1

13. prephenate hydro-lyase (decarboxylating; phenylpyruvate-forming), EC 4.2.1.51, 4.2.1.91
   H+ + Prephenate -> H2O + CO2 + Phenylpyruvate  (cytosol)
   Genes: WP_067080121.1 or WP_067080121.1

14. chorismate pyruvate-lyase (amino-accepting; anthranilate-forming), EC 4.1.3.27
   NH3 + Chorismate -> H2O + Pyruvate + H+ + Anthranilate  (cytosol)
   Genes: WP_067084151.1 and WP_067084148.1

15. Shikimate:NADP+ 3-oxidoreductase, EC 1.1.1.25, 1.1.1.282
   NADP + Shikimate <-> 3-Dehydroshikimate + NADPH + H+  (cytosol)
   Genes: WP_067084770.1

16. Phosphoenolpyruvate:D-erythrose-4-phosphate C-(1-carboxyvinyl)transferase (phosphate hydrolysing, 2-carboxy-2-oxoethyl-forming), EC 2.5.1.54, 4.1.2.15
   H2O + Phosphoenolpyruvate + D-Erythrose4-phosphate -> Phosphate + DAHP  (cytosol)
   Genes: WP_067080443.1 and WP_067080768.1

17. 2-Dehydro-3-deoxy-D-arabino-heptonate 7-phosphate phosphate-lyase (cyclyzing), EC 4.2.3.4
   DAHP -> 5-Dehydroquinate + Phosphate  (cytosol)
   Genes: WP_067084369.1

18. 3-Dehydroquinate hydro-lyase, EC 4.2.1.10
   5-Dehydroquinate -> H2O + 3-Dehydroshikimate  (cytosol)
   Genes: WP_067084122.1

19. L-arogenate:NAD+ oxidoreductase, EC 1.3.1.43, 1.3.1.79
   Pretyrosine + NAD -> NADH + CO2 + L-Tyrosine  (cytosol)
   Genes: WP_067080123.1

Subsystem: Phenylalanine, tyrosine and tryptophan biosynthesis